Exchange and demand reactions in an organism or community that the file does not name
Subsystem of ModelinRefCondition_udcpdp_c (bgoli/cbmpy-dev), a genome-scale metabolic model of an organism or community that the file does not name. It holds 61 reactions.

Boundary reactions, cytosol, both ways: DNA; Cyanophycin (multi-Larginyl-poli [L--aspartic acid]) polimer (n); Growing PHB granule; N1-(alpha-D-ribosyl)-5,6-dimethylbenzimidazole.
Boundary reactions, extracellular space, both ways: Phosphate; Fe3+; potassium; Sulfate; H2O; Cu2+; Fe2+; magnesium; Bicarbonate; O2; Sodium; Mn2+; Molybdate; Nitrate; nickel; Calcium; Co2+; H+; Zinc.
Boundary reactions, extracellular space, leaves the system: L-Alanine; L-Glutamate; L-Lysine; Glycine; Ammonium; L-Malate; Succinate; Spermidine; L-Histidine; Cyanate; H2; Pyruvate; L-Leucine; Acetate; Citrate; L-Serine; L-Glutamine; butane-2,3-diol; Putrescine; L-Arginine; D-Glucose; Fumarate; L-Proline; Ethanol; Urea; D-Fructose; CO2; Carbon monoxide; Sucrose; 2-Oxoglutarate; 2-(beta-D-Glucosyl)-sn-glycerol.
Boundary reactions, cytosol, leaves the system: Glycogen; 5-Methylthio-5-deoxy-D-ribulose 1-phosphate; PHB granule; DNA 5-methylcytosine; Undecaprenyl diphosphate; Cyanophycin (multi-Larginyl-poli [L--aspartic acid]) polimer (n+2).
Boundary reactions, extracellular space, enters the system: Photon.